Cardiolipin Biosynthesis CL(16:0/i-16:0/21:0/a-21:0) (SMP0208589)

Organism: Homo sapiens
Category: Metabolite Pathway / Metabolic

Description:
Cardiolipin (CL) is an important component of the inner mitochondrial membrane where it constitutes about 20% of the total lipid composition. It is essential for the optimal function of numerous enzymes that are involved in mitochondrial energy metabolism (Wikipedia). Cardiolipin biosynthesis occurs mainly in the mitochondria, but there also exists an alternative synthesis route for CDP-diacylglycerol that takes place in the endoplasmic reticulum. This second route may supplement this pathway. All membrane-localized enzymes are coloured dark green in the image. First, dihydroxyacetone phosphate (or glycerone phosphate) from glycolysis is used by the cytosolic enzyme glycerol-3-phosphate dehydrogenase [NAD(+)] to synthesize sn-glycerol 3-phosphate. Second, the mitochondrial outer membrane enzyme glycerol-3-phosphate acyltransferase esterifies an acyl-group to the sn-1 position of sn-glycerol 3-phosphate to form 1-acyl-sn-glycerol 3-phosphate (lysophosphatidic acid or LPA). Third, the enzyme 1-acyl-sn-glycerol-3-phosphate acyltransferase converts LPA into phosphatidic acid (PA or 1,2-diacyl-sn-glycerol 3-phosphate) by esterifying an acyl-group to the sn-2 position of the glycerol backbone. PA is then transferred to the inner mitochondrial membrane to continue cardiolipin synthesis. Fourth, magnesium-dependent phosphatidate cytidylyltransferase catalyzes the conversion of PA into CDP-diacylglycerol. Fifth, CDP-diacylglycerol--glycerol-3-phosphate 3-phosphatidyltransferase synthesizes phosphatidylglycerophosphate (PGP). Sixth, phosphatidylglycerophosphatase and protein-tyrosine phosphatase dephosphorylates PGP to form phosphatidylglycerol (PG). Last, cardiolipin synthase catalyzes the synthesis of cardiolipin by transferring a phosphatidyl group from a second CDP-diacylglycerol to PG. It requires a divalent metal cation cofactor.

References:
PMID 16678169, PMID 21173190, PMID 22409430, PMID 18238778, PMID 24549054, PMID 7772607, PMID 14702039, PMID 17974005